One subsystem of Halomonas_elongata_Model (EnuhBlaise/Halomonas-elongata-Genome-Scale-Model), a genome-scale metabolic model of Halomonas elongata: 3 reactions and 3 genes.
The model file names no subsystems; reactions are grouped by the subsystem or pathway that their identifiers have in BiGG, VMH, KEGG or MetaCyc, so a group may be only a fragment of its pathway.

- ATP + 2 H+ + 2-Dehydro-D-gluconate => ADP + 6-Phospho-2-dehydro-D-gluconate in the cytosol. Dehydrogluconokinase (EC 2.7.1.13), encoded by fig_6666666_879901_peg_865.
- NADPH + 6-Phospho-2-dehydro-D-gluconate <=> 6-Phospho-D-gluconate + 2 H+ + NADP+ in the cytosol. Phosphogluconate 2 dehydrogenase (EC 1.1.1.43), encoded by fig_6666666_879901_peg_864.
- FAD [cytosol] + D-Gluconate [periplasm] <=> FADH2 [cytosol] + 2-Dehydro-D-gluconate [periplasm]. GADktpp (EC 1.1.99.3), encoded by fig_6666666_879901_peg_1112.

Genes: fig_6666666_879901_peg_865, fig_6666666_879901_peg_1112, fig_6666666_879901_peg_864

Subsystem: Glycolysis